De Novo Triacylglycerol Biosynthesis TG(20:1(11Z)/20:1(11Z)/24:0) (SMP0091623, PW092644)

Organism: Rattus norvegicus
Category: Metabolite Pathway / Metabolic

Reactions and transport
1. NADH + Dihydroxyacetone phosphate + Hydrogen Ion => NAD + Glycerol 3-phosphate; catalysed by Glycerol-3-phosphate dehydrogenase [NAD(+)], cytoplasmic (Gpd1l)
2. Gondoyl-CoA + Glycerol 3-phosphate => Coenzyme A + LPA(20:1(11Z)/0:0); catalysed by Glycerol-3-phosphate acyltransferase 2, mitochondrial (Gpat2)
3. Transport: LPA(20:1(11Z)/0:0) [Mitochondrial Outer Membrane] => LPA(20:1(11Z)/0:0) [Endoplasmic Reticulum Membrane]
4. Gondoyl-CoA + LPA(20:1(11Z)/0:0) => Coenzyme A + PA(20:1(11Z)/20:1(11Z)); catalysed by 1-acylglycerol-3-phosphate O-acyltransferase 1
5. Water + PA(20:1(11Z)/20:1(11Z)) => Phosphate + DG(20:1(11Z)/20:1(11Z)/0:0); catalysed by Lipin 2
6. Tetracosanoyl-CoA + DG(20:1(11Z)/20:1(11Z)/0:0) => Coenzyme A + TG(20:1(11Z)/20:1(11Z)/24:0); catalysed by Diacylglycerol O-acyltransferase (Dgat1)

Linked pathways
Glycolysis via Dihydroxyacetone phosphate

Proteins
Glycerol-3-phosphate dehydrogenase [NAD(+)] (Gpd1l, D3ZAP9); Glycerol-3-phosphate acyltransferase 2, mitochondrial (Gpat2, D3ZI76); 1-acylglycerol-3-phosphate O-acyltransferase 1; Lipin 2; Diacylglycerol O-acyltransferase 1 (Dgat1, Q9ERM3)

Metabolites
Coenzyme A; DG(20:1(11Z)/20:1(11Z)/0:0); Dihydroxyacetone phosphate; Glycerol 3-phosphate; Gondoyl-CoA; Hydrogen Ion; LPA(20:1(11Z)/0:0); NAD; NADH; PA(20:1(11Z)/20:1(11Z)); Phosphate; TG(20:1(11Z)/20:1(11Z)/24:0); Tetracosanoyl-CoA; Water

Summary
A triglyceride (TG, triacylglycerol, TAG, or triacylglyceride) is an ester derived from glycerol and three fatty acids. Triglycerides are the main constituents of body fat in humans and other animals, as well as vegetable fat. They are also present in the blood to enable the bidirectional transference of adipose fat and blood glucose from the liver, and are a major component of human skin oils (Wikipedia). De novo biosynthesis of triglycerides is also known as the phosphatidic acid pathway, and it is mainly associated with the liver and adipose tissue. All membrane-localized enzymes are coloured dark green in the image. First, dihydroxyacetone phosphate (or glycerone phosphate) from glycolysis is used by the cytosolic enzyme glycerol-3-phosphate dehydrogenase [NAD(+)] to synthesize sn-glycerol 3-phosphate. Second, the mitochondrial outer membrane enzyme glycerol-3-phosphate acyltransferase esterifies an acyl-group to the sn-1 position of sn-glycerol 3-phosphate to form 1-acyl-sn-glycerol 3-phosphate (lysophosphatidic acid or LPA). The next three steps are localized to the endoplasmic reticulum membrane. The enzyme 1-acyl-sn-glycerol-3-phosphate acyltransferase converts LPA into phosphatidic acid (1,2-diacyl-sn-glycerol 3-phosphate) by esterifying an acyl-group to the sn-2 position of the glycerol backbone. Next, magnesium-dependent phosphatidate phosphatase catalyzes the conversion of phosphatidic acid into diacylglycerol. Last, the enzyme diacylglycerol O-acyltransferase synthesizes triacylglycerol from diacylglycerol and a fatty acyl-CoA.

References
PMID 15057822, PMID 22673903